One subsystem of 2702.101 (emmamglass/bacterialvaginosis_interactions), a genome-scale metabolic model of Gardnerella vaginalis: 3 reactions and 3 genes.
The model file names no subsystems; reactions are grouped by the subsystem or pathway that their identifiers have in BiGG, VMH, KEGG or MetaCyc, so a group may be only a fragment of its pathway.
Gene identifiers with a prefix, such as gvg:HMPREF0421_20633, appear to be sequence matches in KEGG and can belong to other species.

1. 2-Oxobutanoate formate lyase, EC 2.3.1.-, 2.3.1.54
   2-Oxobutyrate + CoA <-> Formate + Propionyl-CoA  (cytosol)
   Genes: gvg:HMPREF0421_20633

2. PTAALT-RXN, EC 2.3.1.-, 2.3.1.222, 2.3.1.8
   Phosphate + Propionyl-CoA <-> Propionyl phosphate + CoA  (cytosol)
   Genes: gva:HMPREF0424_0624

3. ATP:propanoate phosphotransferase, EC 2.7.2.1, 2.7.2.15
   Propionate + ATP <-> ADP + Propionyl phosphate  (cytosol)
   Genes: gva:HMPREF0424_0623

Genes: gva:HMPREF0424_0624, gvg:HMPREF0421_20633, gva:HMPREF0424_0623

Subsystem: Propanoate metabolism